One subsystem of SRR9206217.asm1 (Gibbons-Lab/2021_microbiome_course_data), a genome-scale metabolic model of an organism or community that the file does not name: 24 reactions and 7 genes.
The model file names no subsystems; reactions are grouped by the subsystem or pathway that their identifiers have in BiGG, VMH, KEGG or MetaCyc, so a group may be only a fragment of its pathway.

- ATP + Coenzyme A + Tetradecenoate (n-C14:1) → AMP + Diphosphate + Tetradecenoyl-CoA (n-C14:1CoA) in the cytosol. Fatty acid  CoA ligase  tetradecenoate (EC 6.2.1.3), encoded by k141_104_14 or k141_143_9 or k141_68_21.
- ATP [cytosol] + Coenzyme A [cytosol] + H+ [periplasm] + Heptanoate [periplasm] → AMP [cytosol] + H+ [cytosol] + Heptanoyl-COA [cytosol] + Diphosphate [cytosol]. Fatty acid  CoA ligase  heptanoate transport via vectoral Co A coupling, encoded by k141_59_1.
- Flavin adenine dinucleotide oxidized + Heptanoyl-COA + 2 H+ ⇌ Flavin adenine dinucleotide reduced + Hep 2 enoyl CoA in the cytosol. Acyl CoA dehydrogenase  heptanoyl CoA, no gene assigned.
- ATP [cytosol] + Coenzyme A [cytosol] + H+ [periplasm] + 5 phenylvaleric acid [periplasm] → AMP [cytosol] + H+ [cytosol] + Diphosphate [cytosol] + Phenyl Pentanoyl CoA Phe C50CoA [cytosol]. Fatty acid  CoA ligase  Phenyl pentanoate transport via vectoral Co A coupling, encoded by k141_59_1.
- Flavin adenine dinucleotide oxidized + Phenyl Pentanoyl CoA Phe C50CoA + 2 H+ ⇌ Flavin adenine dinucleotide reduced + Phenyl pent 2 enoyl CoA in the cytosol. Acyl CoA dehydrogenase  Phenylpentanoyl CoA, no gene assigned.
- ATP [cytosol] + Coenzyme A [cytosol] + H+ [periplasm] + 6 Phenylhexanoic acid [periplasm] → AMP [cytosol] + H+ [cytosol] + Phenyl Hexanoyl CoA Phe C160CoA [cytosol] + Diphosphate [cytosol]. Fatty acid  CoA ligase  Phenyl hexanoate transport via vectoral Co A coupling, encoded by k141_59_1.
- Flavin adenine dinucleotide oxidized + Phenyl Hexanoyl CoA Phe C160CoA + 2 H+ ⇌ Flavin adenine dinucleotide reduced + Phenyl hexa 2 enoyl CoA in the cytosol. Acyl CoA dehydrogenase  Phenylhexanoyl CoA, no gene assigned.
- ATP [cytosol] + Coenzyme A [cytosol] + H+ [periplasm] + 7 Phenylheptanoic acid [periplasm] → AMP [cytosol] + H+ [cytosol] + Phenyl Heptanoyl CoA Phe C70CoA [cytosol] + Diphosphate [cytosol]. Fatty acid  CoA ligase  Phenyl heptanoate transport via vectoral Co A coupling, encoded by k141_59_1.
- Flavin adenine dinucleotide oxidized + Phenyl Heptanoyl CoA Phe C70CoA + 2 H+ ⇌ Flavin adenine dinucleotide reduced + Phenyl hepta 2 enoyl CoA in the cytosol. Acyl CoA dehydrogenase  Phenylheptanoyl CoA, no gene assigned.
- ATP [cytosol] + Coenzyme A [cytosol] + H+ [periplasm] + 8 Phenyloctanoic acid [periplasm] → AMP [cytosol] + H+ [cytosol] + Phenyl Octanoyl CoA Phe C80CoA [cytosol] + Diphosphate [cytosol]. Fatty acid  CoA ligase  Phenyl octanoate transport via vectoral Co A coupling, encoded by k141_59_1.
- Flavin adenine dinucleotide oxidized + Phenyl Octanoyl CoA Phe C80CoA + 2 H+ ⇌ Flavin adenine dinucleotide reduced + Phenyl octa 2 enoyl CoA in the cytosol. Acyl CoA dehydrogenase  Phenyloctanoyl CoA, no gene assigned.
- H+ + Malonyl CoA → Acetyl-CoA + CO2 in the cytosol. Malonyl-CoA Decarboxylase cytoplasmic (EC 4.1.1.9), encoded by k141_8_12.
- Acetyl-CoA + 8 H+ + 3 Malonyl CoA + 6 Nicotinamide adenine dinucleotide phosphate - reduced → 3 CO2 + 4 Coenzyme A + 2 H2O + 6 Nicotinamide adenine dinucleotide phosphate + Octanoate (n-C8:0) in the cytosol. Fatty acid synthase  n C80   lumped reaction (EC 2.3.1.85), encoded by k141_104_97.
- 3 H+ + Malonyl CoA + 2 Nicotinamide adenine dinucleotide phosphate - reduced + Octanoate (n-C8:0) → CO2 + Coenzyme A + Decanoate (n-C10:0) + H2O + 2 Nicotinamide adenine dinucleotide phosphate in the cytosol. Fatty acid synthase  n C100 (EC 2.3.1.85), encoded by k141_104_97.
- Decanoate (n-C10:0) + 3 H+ + Malonyl CoA + 2 Nicotinamide adenine dinucleotide phosphate - reduced → CO2 + Coenzyme A + Dodecanoate (n-C12:0) + H2O + 2 Nicotinamide adenine dinucleotide phosphate in the cytosol. Fatty acid synthase  n C120 (EC 2.3.1.85), encoded by k141_104_97.
- Dodecanoate (n-C12:0) + 3 H+ + Malonyl CoA + 2 Nicotinamide adenine dinucleotide phosphate - reduced → CO2 + Coenzyme A + H2O + 2 Nicotinamide adenine dinucleotide phosphate + Tetradecanoate (n-C14:0) in the cytosol. Fatty acid synthase  n C140 (EC 2.3.1.85), encoded by k141_104_97 or k141_94_10.
- ATP + 7 Coenzyme A + 6 Flavin adenine dinucleotide oxidized + 6 H2O + 6 Nicotinamide adenine dinucleotide + Tetradecanoate (n-C14:0) → 7 Acetyl-CoA + AMP + 6 Flavin adenine dinucleotide reduced + 6 H+ + 6 Nicotinamide adenine dinucleotide - reduced + Diphosphate in the cytosol. Fatty acid oxidation (tetradecanoate), no gene assigned.
- 3 H+ + Malonyl CoA + 2 Nicotinamide adenine dinucleotide phosphate - reduced + Tetradecanoate (n-C14:0) → CO2 + Coenzyme A + H2O + Hexadecanoate (n-C16:0) + 2 Nicotinamide adenine dinucleotide phosphate in the cytosol. Fatty acid synthase  n C160 (EC 2.3.1.85), encoded by k141_104_97.
- 3 H+ + Hexadecanoate (n-C16:0) + Malonyl CoA + 2 Nicotinamide adenine dinucleotide phosphate - reduced → CO2 + Coenzyme A + H2O + 2 Nicotinamide adenine dinucleotide phosphate + Octadecanoate (n-C18:0) in the cytosol. Fatty acid synthase  n C180 (EC 2.3.1.85), encoded by k141_104_97.
- ATP + 9 Coenzyme A + 8 Flavin adenine dinucleotide oxidized + 8 H2O + 8 Nicotinamide adenine dinucleotide + Octadecanoate (n-C18:0) → 9 Acetyl-CoA + AMP + 8 Flavin adenine dinucleotide reduced + 8 H+ + 8 Nicotinamide adenine dinucleotide - reduced + Diphosphate in the cytosol. Fatty acid oxidation (octadecanoate), no gene assigned.
- 4 H+ + Hexadecanoate (n-C16:0) + Malonyl CoA + 3 Nicotinamide adenine dinucleotide phosphate - reduced + O2 → CO2 + Coenzyme A + 3 H2O + 3 Nicotinamide adenine dinucleotide phosphate + Octadecenoate (n-C18:1) in the cytosol. Fatty acid synthase  n C181, encoded by k141_104_97.
- 4 H+ + Malonyl CoA + 3 Nicotinamide adenine dinucleotide phosphate - reduced + O2 + Tetradecanoate (n-C14:0) → CO2 + Coenzyme A + 3 H2O + Hexadecenoate (n-C16:1) + 3 Nicotinamide adenine dinucleotide phosphate in the cytosol. Fatty acid synthase  n C161, encoded by k141_104_97.
- ATP + 8 Coenzyme A + 6 Flavin adenine dinucleotide oxidized + 7 H2O + Hexadecenoate (n-C16:1) + 7 Nicotinamide adenine dinucleotide → 8 Acetyl-CoA + AMP + 6 Flavin adenine dinucleotide reduced + 7 H+ + 7 Nicotinamide adenine dinucleotide - reduced + Diphosphate in the cytosol. FAO11, no gene assigned.
- ATP + Coenzyme A + Dodecanoate (n-C12:0) → AMP + Dodecanoyl-CoA (n-C12:0CoA) + Diphosphate in the cytosol. Long-Chain-Fatty-Acid Coenzyme A Ligase, encoded by k141_104_14 or k141_143_9 or k141_68_21.

Subsystem: Fatty Acid Metabolism